EMBL GEMs Microbacterium humi DSM 21799: PHAs Metabolism
Organism: Microbacterium humi DSM 21799
8 reactions and 1 gene.
The model file names no subsystems; reactions are grouped by the subsystem or pathway that their identifiers have in BiGG, VMH, KEGG or MetaCyc, so a group may be only a fragment of its pathway.

1. 3 Hydroxyacyl ACPCoA Transacylase
   (R)-3-Hydroxydodecanoyl-[acyl-carrier protein] + CoA <-> Acyl carrier protein + (R)-3-Hydroxydodecanoyl-CoA  (cytosol)

2. 3 Hydroxyacyl ACPCoA Transacylase
   (R)-3-Hydroxytetradecanoyl-[acyl-carrier protein] + CoA <-> Acyl carrier protein + (R)-3-hydroxytetradecanoyl-coa  (cytosol)

3. 3 Hydroxyacyl ACPCoA Transacylase
   (R)-3-Hydroxyhexanoyl-[acyl-carrier protein] + CoA <-> Acyl carrier protein + (R)-Hydroxyhexanoyl-CoA  (cytosol)

4. 3 Hydroxyacyl ACPCoA Transacylase
   (R)-3-Hydroxyoctanoyl-[acyl-carrier protein] + CoA <-> Acyl carrier protein + (R)-Hydroxyoctanoyl-CoA  (cytosol)

5. 3R  3 Hydroxyacyl CoANADP oxidoreductase, EC 1.1.1.36
   3-Oxooctanoyl-CoA + H+ + NADPH <-> NADP+ + (R)-Hydroxyoctanoyl-CoA  (cytosol)
   Genes: WP_091181669.1

6. 3R  3 Hydroxyacyl CoANADP oxidoreductase, EC 1.1.1.36
   3-Oxohexanoyl-CoA + H+ + NADPH <-> NADP+ + (R)-Hydroxyhexanoyl-CoA  (cytosol)
   Genes: WP_091181669.1

7. 3R  3 Hydroxyacyl CoANADP oxidoreductase, EC 1.1.1.36
   3-Oxotetradecanoyl-CoA + H+ + NADPH <-> NADP+ + (R)-3-hydroxytetradecanoyl-coa  (cytosol)
   Genes: WP_091181669.1

8. R  Hydroxyacyl CoANADP oxidoreductase
   3-Oxododecanoyl-CoA + H+ + NADPH <-> NADP+ + (R)-3-Hydroxydodecanoyl-CoA  (cytosol)
   Genes: WP_091181669.1